N-glycan degradation in Streptococcus mutans NLML9
Subsystem of AGORA2 Streptococcus mutans NLML9, a genome-scale metabolic model of Streptococcus mutans NLML9, version 2.01. It holds 4 reactions and 2 genes.

1. CMP-N-acetylneuraminate:alpha-N-acetylneuraminyl-2,3-beta-D-galactoside alpha-2,8-N-acetylneuraminyltransferase
   CMP-N-acetyl-beta-neuraminate(2-) + alpha-N-acetylneuraminosyl-(2->3)-beta-D-galactosyl-(1->4)-beta-D-glucosylceramide(1-) ⇌ CMP + GD3 + H+  (cytosol)
   Genes: SMU72_RS01695

2. CMP-N-acetylneuraminate:alpha-N-acetylneuraminyl-2,3-beta-D-galactoside alpha-2,8-N-acetylneuraminyltransferase
   alpha-N-Acetylneuraminyl-2,3-beta-D-galactosyl-R + CMP-N-acetyl-beta-neuraminate(2-) ⇌ alpha-N-Acetylneuraminyl-2,8-alpha-N-acetylneuraminyl-2,3-beta-D- galactosyl-R + CMP + H+  (cytosol)
   Genes: SMU72_RS01695

3. Acylneuraminyl hydrolase
   N-acetylneuraminate + GT1b ⇌ GQ1 + H2O  (cytosol)
   Genes: SMU72_RS05005

4. Acylneuraminyl hydrolase
   N-acetylneuraminate + D-galactosyl-N-acylsphingosine + H+ ⇌ N-Acetylneuraminyl-Galactosylceramide + H2O  (cytosol)
   Genes: SMU72_RS05005